BOFsensitivity_Yl (jdtibochab/sensitivityAnalysis): Fructose and mannose metabolism
Organism: an organism or community that the file does not name
16 reactions and 15 genes.

1. ATP:D-mannose 6-phosphotransferase
   ATP + D-Mannose => ADP + H+ + D-Mannose 6-phosphate  (cytosol)
   Genes: maker_Scaffold_772-augustus-gene-0.100
   KEGG R01326

2. D-mannose-6-phosphate aldose-ketose-isomerase, EC 5.3.1.8
   D-Mannose 6-phosphate <=> beta-D-Fructose 6-phosphate  (cytosol)
   Genes: GL433858.1.123
   KEGG R01819

3. ATP:D-fructose-6-phosphate 2-phosphotransferase, EC 2.7.1.105
   ATP + beta-D-Fructose 6-phosphate => ADP + D-Fructose 2,6-bisphosphate + H+  (cytosol)
   Genes: maker_Scaffold_484-snap-gene-0.42
   KEGG R02732

4. D-Fructose-2,6-bisphosphate 2-phosphohydrolase, EC 3.1.3.46
   D-Fructose 2,6-bisphosphate + H2O => beta-D-Fructose 6-phosphate + Phosphate  (cytosol)
   Genes: maker_Scaffold_484-snap-gene-0.42
   KEGG R02731

5. D-Mannose 6-phosphate 1,6-phosphomutase
   D-Mannose 6-phosphate <=> D-mannose 1-phosphate  (cytosol)
   Genes: genemark_Scaffold_198-abinit-gene-0.37
   KEGG R01818

6. GTP:alpha-D-mannose-1-phosphate guanylyltransferase
   GTP + H+ + D-mannose 1-phosphate => GDP-D-mannose + Diphosphate  (cytosol)
   Genes: genemark_Scaffold_1008-abinit-gene-0.11
   KEGG R00885

7. ATP:D-mannose 6-phosphotransferase, chloroplast, EC 2.7.1.1, 2.7.1.7
   ATP + D-Mannose => ADP + H+ + D-Mannose 6-phosphate  (chloroplast)
   Genes: maker_Scaffold_772-augustus-gene-0.100
   KEGG R01326

8. beta-D-Fructose 1,6-bisphosphate 1-phosphohydrolase, EC 3.1.3.11
   beta-D-Fructose 1,6-bisphosphate + H2O => beta-D-Fructose 6-phosphate + Phosphate  (cytosol)
   Genes: maker_Scaffold_992-augustus-gene-0.143
   KEGG R04780

9. beta-D-Fructose 1,6-bisphosphate 1-phosphohydrolase, chloroplast, EC 3.1.3.11
   beta-D-Fructose 1,6-bisphosphate + H2O => beta-D-Fructose 6-phosphate + Phosphate  (chloroplast)
   Genes: maker_Scaffold_657-augustus-gene-0.60
   KEGG R04780

10. D-Fructose 2-phosphate phosphatase
   beta-D-fructose 2-phosphate + H2O => beta-D-fructose + Phosphate  (chloroplast)
   KEGG R00872

11. ATP:D-fructose 1-phosphotransferase, EC 2.7.1.3
   ATP + beta-D-fructose => ADP + D-fructose 1-phosphate + H+  (chloroplast)
   Genes: maker_Scaffold_363-snap-gene-0.184
   KEGG R00866

12. D-Fructose 1-phosphate D-glyceraldehyde-3-phosphate-lyase, EC 4.1.2.13
   D-fructose 1-phosphate <=> Dihydroxyacetone phosphate + D-Glyceraldehyde  (chloroplast)
   Genes: (genemark_Scaffold_470-abinit-gene-0.19) or (maker_Scaffold_1691-augustus-gene-0.8) or (maker_Scaffold_225-augustus-gene-0.192) or (maker_Scaffold_708-augustus-gene-0.104)
   KEGG R02568

13. alpha-D-Glucose aldose-ketose-isomerase, EC 5.3.1.7
   alpha-D-glucose <=> beta-D-fructose  (chloroplast)
   Genes: genemark_Scaffold_37-abinit-gene-0.8
   KEGG R00878

14. D-mannose aldose-ketose-isomerase
   D-Mannose <=> beta-D-fructose  (chloroplast)
   KEGG R00877

15. D-Glucitol:NADP+ 1-oxidoreductase, EC 1.1.1.2, 1.1.1.21
   NADP+ + D-Sorbitol <=> alpha-D-glucose + H+ + NADPH  (chloroplast)
   Genes: maker_Scaffold_719-augustus-gene-0.114
   KEGG R01787

16. D-glucitol:NAD+ 2-oxidoreductase
   NAD+ + D-Sorbitol => beta-D-fructose + H+ + NADH  (chloroplast)
   Genes: maker_Scaffold_368-snap-gene-0.44
   KEGG R00875

Genes: maker_Scaffold_363-snap-gene-0.184, genemark_Scaffold_37-abinit-gene-0.8, maker_Scaffold_772-augustus-gene-0.100, maker_Scaffold_992-augustus-gene-0.143, maker_Scaffold_657-augustus-gene-0.60, maker_Scaffold_484-snap-gene-0.42, genemark_Scaffold_470-abinit-gene-0.19, maker_Scaffold_1691-augustus-gene-0.8, maker_Scaffold_225-augustus-gene-0.192, maker_Scaffold_708-augustus-gene-0.104, genemark_Scaffold_1008-abinit-gene-0.11, GL433858.1.123, genemark_Scaffold_198-abinit-gene-0.37, maker_Scaffold_719-augustus-gene-0.114, maker_Scaffold_368-snap-gene-0.44